One subsystem of Path2Models BMID000000142079, a genome-scale metabolic model of Alistipes shahii WAL 8301: 5 reactions and 8 genes.
The model assigns no subsystems; reactions are grouped by the KEGG pathway of their KEGG reaction, so a group may be only a fragment of its pathway. Arrows are two-way because the pipeline did not curate directions.

reaction | equation | compartment | EC | gene rule | PMID
(R)-Methylmalonyl-CoA CoA-carbonylmutase | succinyl-CoA(5-) ⇌ (R)-methylmalonyl-CoA(5-) | intracellular | 5.4.99.2 | AL1_29930 or AL1_29940 | -
R07603 | 2 H(+) + (S)-3-methyl-2-oxovalerate + Thiamine diphosphate ⇌ CO(2) + 2-Methyl-1-hydroxybutyl-TPP | intracellular | 1.2.4.4 | AL1_07060 | -
R07604 | H(+) + [Dihydrolipoyllysine-residue (2-methylpropanoyl)transferase] S-(2-methylbutanoyl)dihydrolipoyllysine + Thiamine diphosphate ⇌ 2-Methyl-1-hydroxybutyl-TPP + Enzyme N6-(lipoyl)lysine | intracellular | 1.2.4.4 | AL1_07060 | -
enzyme N6-(dihydrolipoyl)lysine:NAD+ oxidoreductase | H(+) + NADH(2-) + Enzyme N6-(lipoyl)lysine ⇌ dihydrolipoylprotein + NAD(+) | intracellular | 1.8.1.4 | AL1_07060 or AL1_00900 or AL1_06890 or AL1_06900 or AL1_06910 or AL1_06920 | -
(S)-2-methylbutanoyl-CoA:enzyme N6-(dihydrolipoyl)lysine S-(2-methylbutanoyl)transferase | dihydrolipoylprotein + 2-methylbutanoyl-CoA ⇌ CoA + [Dihydrolipoyllysine-residue (2-methylpropanoyl)transferase] S-(2-methylbutanoyl)dihydrolipoyllysine | intracellular | 2.3.1.168 | AL1_07060 | -

Genes: AL1_07060, AL1_00900, AL1_06890, AL1_06900, AL1_06910, AL1_06920, AL1_29930, AL1_29940

Subsystem: Valine, leucine and isoleucine degradation